L-histidine biosynthesis in Blautia producta
Subsystem of YL58 (AGStecher/OMM12-Resource), a genome-scale metabolic model of Blautia producta. It holds 11 reactions and 8 genes.

1. 1-(5-phospho-D-ribosyl)-ATP:diphosphate phospho-alpha-D-ribosyl-transferase, EC 2.4.2.17
   ATP + PRPP -> PPi + H+ + Phosphoribosyl-ATP  (cytosol)
   Genes: QQQ91346_1

2. Phosphoribosyl-ATP pyrophosphohydrolase, EC 3.6.1.31
   H2O + Phosphoribosyl-ATP -> PPi + 2 H+ + Phosphoribosyl-AMP  (cytosol)

3. 1-(5-phospho-D-ribosyl)-AMP 1,6-hydrolase, EC 3.5.4.19
   H2O + Phosphoribosyl-AMP <-> phosphoribosylformiminoaicar-phosphate  (cytosol)

4. N-(5'-Phospho-D-ribosylformimino)-5-amino-1- (5''-phospho-D-ribosyl)-4-imidazolecarboxamide ketol-isomerase, EC 5.3.1.16
   H+ + phosphoribosylformiminoaicar-phosphate <-> phosphoribulosylformimino-AICAR-phosphate  (cytosol)
   Genes: QQQ91350_1

5. Imidazole-glycerol-3-phosphate synthase, EC 4.3.2.10
   2 H+ + L-Glutamate + D-erythro-imidazol-glycerol-phosphate + AICAR <-> L-Glutamine + phosphoribulosylformimino-AICAR-phosphate  (cytosol)
   Genes: QQQ91349_1 and QQQ91351_1

6. L-Histidinol-phosphate phosphohydrolase, EC 3.1.3.15
   H2O + L-histidinol-phosphate -> Phosphate + L-Histidinol  (cytosol)
   Genes: QQQ92539_1

7. L-Histidinol:NAD+ oxidoreductase, EC 1.1.1.23
   H2O + 2 NAD + L-Histidinol -> 3 H+ + 2 NADH + L-Histidine  (cytosol)
   Genes: QQQ94743_1

8. L-Histidinol:NAD+ oxidoreductase, EC 1.1.1.23
   NAD + L-Histidinol <-> H+ + NADH + L-Histidinal  (cytosol)
   Genes: QQQ94743_1

9. L-Histidinal:NAD+ oxidoreductase, EC 1.1.1.23
   H2O + NAD + L-Histidinal -> 2 H+ + NADH + L-Histidine  (cytosol)
   Genes: QQQ94743_1

10. 5-Amino-2-oxopentanoate:2-oxoglutarate aminotransferase, EC 2.6.1.9
   2-Oxoglutarate + L-histidinol-phosphate <-> L-Glutamate + imidazole acetol-phosphate  (cytosol)
   Genes: QQQ91347_1

11. D-erythro-1-(Imidazol-4-yl)glycerol 3-phosphate hydro-lyase, EC 4.2.1.19
   D-erythro-imidazol-glycerol-phosphate -> H2O + imidazole acetol-phosphate  (cytosol)
   Genes: QQQ91348_1

Genes: QQQ91346_1, QQQ94743_1, QQQ92539_1, QQQ91347_1, QQQ91348_1, QQQ91349_1, QQQ91351_1, QQQ91350_1